One subsystem of blankName (saracardoso/Metabolic_Models), a genome-scale metabolic model of Homo sapiens: 21 reactions and 14 genes.

- (13Z)-docosenoyl-CoA + FAD -> FADH2 + trans,cis-2,13-docosadienoyl-CoA in the mitochondria. MAR03218 (EC 1.3.8.7, 1.3.8.8, 1.3.8.9, 1.3.99.-), encoded by ACADVL or ACADL or ACADM or ACAD9.
- H2O + trans,cis-2,13-docosadienoyl-CoA -> 3(S)-hydroxy-13-cis-docosenoyl-CoA in the mitochondria. MAR03219 (EC 4.2.1.17), encoded by HADHA and EHHADH and ECHS1.
- 3(S)-hydroxy-13-cis-docosenoyl-CoA + NAD+ -> 3-oxo-13cis-docosenoyl-CoA + H+ + NADH in the mitochondria. MAR03220 (EC 1.1.1.35, 1.1.1.211), encoded by HSD17B10 and HADHA and HADH.
- 3-oxo-13cis-docosenoyl-CoA + CoA -> (11Z)-eicosenoyl-CoA + acetyl-CoA in the mitochondria. MAR03221 (EC 2.3.1.16, 1.1.1.211), encoded by HADHA and HADHB and ACAA2.
- (11Z)-eicosenoyl-CoA + FAD -> FADH2 + trans,cis-2,11-eicosadienoyl-CoA in the mitochondria. MAR03222 (EC 1.3.8.7, 1.3.8.8, 1.3.8.9, 1.3.99.-), encoded by ACADVL or ACADL or ACADM or ACAD9.
- H2O + trans,cis-2,11-eicosadienoyl-CoA -> 3(S)-hydroxy-11-cis-eicosenoyl-CoA in the mitochondria. MAR03223 (EC 4.2.1.17), encoded by HADHA and EHHADH and ECHS1.
- 3(S)-hydroxy-11-cis-eicosenoyl-CoA + NAD+ -> 3-oxo-11-cis-eicosenoyl-CoA + H+ + NADH in the mitochondria. MAR03224 (EC 1.1.1.35, 1.1.1.211), encoded by HSD17B10 and HADHA and HADH.
- 3-oxo-11-cis-eicosenoyl-CoA + CoA -> acetyl-CoA + oleoyl-CoA in the mitochondria. MAR03225 (EC 2.3.1.16, 1.1.1.211), encoded by HADHA and HADHB and ACAA2.
- FAD + oleoyl-CoA -> FADH2 + trans,cis-octadeca-2,9-dienoyl-CoA in the mitochondria. MAR03226 (EC 1.3.8.7, 1.3.8.8, 1.3.8.9, 1.3.99.-), encoded by ACADVL or ACADL or ACADM or ACAD9.
- H2O + trans,cis-octadeca-2,9-dienoyl-CoA -> (S)-3-hydroxyoleyleoyl-CoA in the mitochondria. MAR03227 (EC 4.2.1.17), encoded by HADHA and EHHADH and ECHS1.
- (S)-3-hydroxyoleyleoyl-CoA + NAD+ -> 3-oxooleoyl-CoA + H+ + NADH in the mitochondria. MAR03228 (EC 1.1.1.35, 1.1.1.211), encoded by HSD17B10 and HADHA and HADH.
- 3-oxooleoyl-CoA + CoA -> 7-hexadecenoyl-CoA + acetyl-CoA in the mitochondria. MAR03229 (EC 2.3.1.16, 1.1.1.211), encoded by HADHA and HADHB and ACAA2.
- 7-hexadecenoyl-CoA + FAD -> FADH2 + trans,cis-hexadeca-2,7-dienoyl-CoA in the mitochondria. MAR03230 (EC 1.3.8.7, 1.3.8.8, 1.3.8.9, 1.3.99.-), encoded by ACADVL or ACADL or ACADM or ACAD9. PMID 1047780, 8973539, 11135616.
- H2O + trans,cis-hexadeca-2,7-dienoyl-CoA -> (S)-3-hydroxy-7-hexadecenoyl-CoA in the mitochondria. MAR03231 (EC 4.2.1.17), encoded by HADHA and EHHADH and ECHS1. PMID 9920399, 10407780, 9568246, 7923814.
- (S)-3-hydroxy-7-hexadecenoyl-CoA + NAD+ -> 3-oxo-7-hexadecenoyl-CoA + H+ + NADH in the mitochondria. MAR03232 (EC 1.1.1.35, 1.1.1.211), encoded by HSD17B10 and HADHA and HADH. PMID 7923814, 8319713, 11427448, 9920399.
- 3-oxo-7-hexadecenoyl-CoA + CoA -> 5-tetradecenoyl-CoA + acetyl-CoA in the mitochondria. MAR03233 (EC 2.3.1.16, 1.1.1.211), encoded by HADHA and HADHB and ACAA2. PMID 7923814, 9920399, 9568246.
- 5-tetradecenoyl-CoA + FAD -> FADH2 + trans,cis-myristo-2,5-dienoyl-CoA in the mitochondria. MAR03234 (EC 1.3.8.7, 1.3.8.8, 1.3.8.9, 1.3.99.-), encoded by ACADVL or ACADL or ACADM or ACAD9. PMID 1047780, 8973539, 11135616.
- H2O + trans,cis-myristo-2,5-dienoyl-CoA -> cis-(3S)-hydroxytetradec-5-enoyl-CoA in the mitochondria. MAR03235 (EC 4.2.1.17), encoded by HADHA and EHHADH and ECHS1. PMID 9568246, 7923814, 9920399, 10407780.
- cis-(3S)-hydroxytetradec-5-enoyl-CoA + NAD+ -> 3-oxomyrist-5-enoyl-CoA + H+ + NADH in the mitochondria. MAR03236 (EC 1.1.1.35, 1.1.1.211), encoded by HSD17B10 and HADHA and HADH. PMID 8319713, 11427448, 9920399, 7923814.
- 3-oxomyrist-5-enoyl-CoA + CoA -> (3Z)-dodecenoyl-CoA + acetyl-CoA in the mitochondria. MAR03237 (EC 2.3.1.16, 1.1.1.211), encoded by HADHA and HADHB and ACAA2. PMID 9920399, 9568246, 7923814.
- (2E)-dodecenoyl-CoA <-> (3Z)-dodecenoyl-CoA in the mitochondria. MAR03239 (EC 5.3.3.8, 5.3.3.-), encoded by ECH1 or ECI1 or ECI2. PMID 8486162.

Genes: ACADVL, ACADL, ACADM, ACAD9, HADHA, EHHADH, ECHS1, HSD17B10, HADH, HADHB, ACAA2, ECH1, ECI1, ECI2

Subsystem: Beta oxidation of unsaturated fatty acids (n-9) (mitochondrial)